SRR9220127.asm1 (Gibbons-Lab/2021_microbiome_course_data): Fatty Acid Metabolism
Organism: an organism or community that the file does not name
142 reactions and 22 genes.
The model file names no subsystems; reactions are grouped by the subsystem or pathway that their identifiers have in BiGG, VMH, KEGG or MetaCyc, so a group may be only a fragment of its pathway.

- 3-Hydroxypentoyl-CoA + Nicotinamide adenine dinucleotide phosphate -> 3 Oxopentanoyl CoA + H+ + Nicotinamide adenine dinucleotide phosphate - reduced in the cytosol. 3R 3 Hydroxypentanoyl CoA reductase, encoded by k141_418_82.
- 3 Oxopentanoyl CoA + Coenzyme A -> Acetyl-CoA + Propanoyl-CoA in the cytosol. 3 Oxopentanoyl CoA thiolase, encoded by k141_418_81.
- Acetyl-CoA + 8 H+ + 3 Malonyl CoA + 6 Nicotinamide adenine dinucleotide phosphate - reduced -> 3 CO2 + 4 Coenzyme A + 2 H2O + 6 Nicotinamide adenine dinucleotide phosphate + Octanoate (n-C8:0) in the cytosol. Fatty acid synthase  n C80   lumped reaction (EC 2.3.1.85), encoded by k141_648_155.
- 3 H+ + Malonyl CoA + 2 Nicotinamide adenine dinucleotide phosphate - reduced + Octanoate (n-C8:0) -> CO2 + Coenzyme A + Decanoate (n-C10:0) + H2O + 2 Nicotinamide adenine dinucleotide phosphate in the cytosol. Fatty acid synthase  n C100 (EC 2.3.1.85), encoded by k141_648_155.
- Decanoate (n-C10:0) + 3 H+ + Malonyl CoA + 2 Nicotinamide adenine dinucleotide phosphate - reduced -> CO2 + Coenzyme A + Dodecanoate (n-C12:0) + H2O + 2 Nicotinamide adenine dinucleotide phosphate in the cytosol. Fatty acid synthase  n C120 (EC 2.3.1.85), encoded by k141_648_155.
- Dodecanoate (n-C12:0) + 3 H+ + Malonyl CoA + 2 Nicotinamide adenine dinucleotide phosphate - reduced -> CO2 + Coenzyme A + H2O + 2 Nicotinamide adenine dinucleotide phosphate + Tetradecanoate (n-C14:0) in the cytosol. Fatty acid synthase  n C140 (EC 2.3.1.85), encoded by k141_648_155 or k141_671_65.
- ATP + 7 Coenzyme A + 6 Flavin adenine dinucleotide oxidized + 6 H2O + 6 Nicotinamide adenine dinucleotide + Tetradecanoate (n-C14:0) -> 7 Acetyl-CoA + AMP + 6 Flavin adenine dinucleotide reduced + 6 H+ + 6 Nicotinamide adenine dinucleotide - reduced + Diphosphate in the cytosol. Fatty acid oxidation (tetradecanoate), encoded by k141_18_11 and k141_18_9 and k141_509_118 and k141_648_89.
- 3 H+ + Malonyl CoA + 2 Nicotinamide adenine dinucleotide phosphate - reduced + Tetradecanoate (n-C14:0) -> CO2 + Coenzyme A + H2O + Hexadecanoate (n-C16:0) + 2 Nicotinamide adenine dinucleotide phosphate in the cytosol. Fatty acid synthase  n C160 (EC 2.3.1.85), encoded by k141_648_155.
- ATP + 8 Coenzyme A + 7 Flavin adenine dinucleotide oxidized + 7 H2O + Hexadecanoate (n-C16:0) + 7 Nicotinamide adenine dinucleotide -> 8 Acetyl-CoA + AMP + 7 Flavin adenine dinucleotide reduced + 7 H+ + 7 Nicotinamide adenine dinucleotide - reduced + Diphosphate in the cytosol. Fatty acid oxidation (n-C16:0), encoded by k141_18_11 and k141_18_9 and k141_509_118 and k141_648_89.
- 3 H+ + Hexadecanoate (n-C16:0) + Malonyl CoA + 2 Nicotinamide adenine dinucleotide phosphate - reduced -> CO2 + Coenzyme A + H2O + 2 Nicotinamide adenine dinucleotide phosphate + Octadecanoate (n-C18:0) in the cytosol. Fatty acid synthase  n C180 (EC 2.3.1.85), encoded by k141_648_155.
- ATP + 9 Coenzyme A + 8 Flavin adenine dinucleotide oxidized + 8 H2O + 8 Nicotinamide adenine dinucleotide + Octadecanoate (n-C18:0) -> 9 Acetyl-CoA + AMP + 8 Flavin adenine dinucleotide reduced + 8 H+ + 8 Nicotinamide adenine dinucleotide - reduced + Diphosphate in the cytosol. Fatty acid oxidation (octadecanoate), encoded by k141_18_11 and k141_18_9 and k141_509_118 and k141_648_89.
- 4 H+ + Hexadecanoate (n-C16:0) + Malonyl CoA + 3 Nicotinamide adenine dinucleotide phosphate - reduced + O2 -> CO2 + Coenzyme A + 3 H2O + 3 Nicotinamide adenine dinucleotide phosphate + Octadecenoate (n-C18:1) in the cytosol. Fatty acid synthase  n C181, encoded by k141_648_155.
- ATP + 9 Coenzyme A + 7 Flavin adenine dinucleotide oxidized + 8 H2O + 8 Nicotinamide adenine dinucleotide + Octadecenoate (n-C18:1) -> 9 Acetyl-CoA + AMP + 7 Flavin adenine dinucleotide reduced + 8 H+ + 8 Nicotinamide adenine dinucleotide - reduced + Diphosphate in the cytosol. FAO10, encoded by k141_18_11 and k141_18_9 and k141_509_118 and k141_648_89.
- 4 H+ + Malonyl CoA + 3 Nicotinamide adenine dinucleotide phosphate - reduced + O2 + Tetradecanoate (n-C14:0) -> CO2 + Coenzyme A + 3 H2O + Hexadecenoate (n-C16:1) + 3 Nicotinamide adenine dinucleotide phosphate in the cytosol. Fatty acid synthase  n C161, encoded by k141_648_155.
- ATP + 8 Coenzyme A + 6 Flavin adenine dinucleotide oxidized + 7 H2O + Hexadecenoate (n-C16:1) + 7 Nicotinamide adenine dinucleotide -> 8 Acetyl-CoA + AMP + 6 Flavin adenine dinucleotide reduced + 7 H+ + 7 Nicotinamide adenine dinucleotide - reduced + Diphosphate in the cytosol. FAO11, encoded by k141_18_11 and k141_18_9 and k141_509_118 and k141_648_89.
- ATP + Coenzyme A + Dodecanoate (n-C12:0) -> AMP + Dodecanoyl-CoA (n-C12:0CoA) + Diphosphate in the cytosol. Long-Chain-Fatty-Acid Coenzyme A Ligase, encoded by k141_173_13 or k141_308_15 or k141_648_110 or k141_654_95 or k141_834_4.
- Flavin adenine dinucleotide oxidized + Octadecenoyl-CoA (n-C18:1CoA) <-> Flavin adenine dinucleotide reduced + Trans cis octadeca 2 9 dienoyl CoA in the cytosol. Acyl CoA dehydrogenase  acyl CoA dehydrogenase  oleicyl CoA   C181d9, encoded by k141_472_7.
- S 3 hydroxy 9Z octadecenyl CoA <-> H2O + Trans cis octadeca 2 9 dienoyl CoA in the cytosol. 3 hydroxyacyl CoA dehydratase  3 hydroxy  9Z  octadecenyl CoA, encoded by k141_18_7 or k141_418_82.
- 3 hydroxy 11Z octadecenyl CoA <-> H2O + Trans cis octadeca 2 11 dienoyl CoA in the cytosol. 3 hydroxyacyl CoA dehydratase  3 hydroxy  11Z  octadecenyl CoA, encoded by k141_18_7 or k141_418_82.
- Flavin adenine dinucleotide oxidized + Vaccenyl coenzyme A <-> Flavin adenine dinucleotide reduced + Trans cis octadeca 2 11 dienoyl CoA in the cytosol. Acyl CoA dehydrogenase  vaccenyl CoA, encoded by k141_472_7.
- S 3 hydroxy 9Z hexadecenyl CoA <-> H2O + (E)-hexadec-2-enoyl-CoA in the cytosol. 3 hydroxyacyl CoA dehydratase  3 hydroxy  9Z  hexadecenyl CoA, encoded by k141_18_7 or k141_418_82.
- Flavin adenine dinucleotide oxidized + Hexadecenoyl-CoA (n-C16:1CoA) <-> Flavin adenine dinucleotide reduced + (E)-hexadec-2-enoyl-CoA in the cytosol. Acyl CoA dehydrogenase  cis hexadec 9 enoyl CoA, encoded by k141_472_7.
- S 3 hydroxy 7Z tetradecenyl CoA <-> H2O + Trans cis tetradeca 2 7 dienoyl CoA in the cytosol. 3 hydroxyacyl CoA dehydratase  3 hydroxy  7Z  tetradecenyl CoA, encoded by k141_18_7 or k141_418_82.
- Flavin adenine dinucleotide oxidized + Tetradecenoyl-CoA (n-C14:1CoA) <-> Flavin adenine dinucleotide reduced + Trans cis tetradeca 2 7 dienoyl CoA in the cytosol. Acyl CoA dehydrogenase  cis tetradec 7 enoyl CoA, encoded by k141_472_7.
- S 3 hydroxy 5Z dodedecenyl CoA <-> Trans cis dodedeca 2 5 dienoyl CoA + H2O in the cytosol. 3 hydroxyacyl CoA dehydratase  3 hydroxy  5Z  dodedecenyl CoA, encoded by k141_18_7 or k141_418_82.
- Cis dodedec 5 enoyl CoA + Flavin adenine dinucleotide oxidized + H+ <-> Trans cis dodedeca 2 5 dienoyl CoA + Flavin adenine dinucleotide reduced in the cytosol. Acyl CoA dehydrogenase  cis dodedec 5 enoyl CoA  C121d5, encoded by k141_472_7.
- S 3 hydroxy 7Z hexadecenyl CoA <-> H2O + Trans cis hexadeca 2 7 dienoyl CoA in the cytosol. 3 hydroxyacyl CoA dehydratase  3 hydroxy  7Z  hexadecenyl CoA, encoded by k141_18_7 or k141_418_82.
- Flavin adenine dinucleotide oxidized + Cis hexadec 7 enoyl CoA <-> Flavin adenine dinucleotide reduced + Trans cis hexadeca 2 7 dienoyl CoA in the cytosol. Acyl CoA dehydrogenase  cis hexadec 7 enoyl CoA, encoded by k141_472_7.
- 3-hydroxy-(5Z)-dodecenoyl-CoA <-> H2O + Trans cis tetradeca 2 5 dienoyl CoA in the cytosol. 3 hydroxyacyl CoA dehydratase  3 hydroxy  5Z  tetradecenyl CoA, encoded by k141_18_7 or k141_418_82.
- Flavin adenine dinucleotide oxidized + Cis tetradec 5 enoyl CoATetradecenoyl CoA n C141d5CoA <-> Flavin adenine dinucleotide reduced + Trans cis tetradeca 2 5 dienoyl CoA in the cytosol. Acyl CoA dehydrogenase  cis tetradec 5 enoyl CoA, encoded by k141_472_7.
- S 3 hydroxy 6Z octadecenyl CoA <-> H2O + Trans cis octadeca 2 6 dienoyl CoA in the cytosol. 3 hydroxyacyl CoA dehydratase  3 hydroxy  6Z  octadecenyl CoA, encoded by k141_18_7 or k141_418_82.
- Flavin adenine dinucleotide oxidized + Petroselenic coenzyme A + 2 H+ <-> Flavin adenine dinucleotide reduced + Trans cis octadeca 2 6 dienoyl CoA in the cytosol. Acyl CoA dehydrogenase  petroselenyl CoA, encoded by k141_472_7.
- S 3 hydroxy 4Z hexadecenyl CoA <-> H2O + Trans cis hexadeca 2 4 dienoyl CoA in the cytosol. 3 hydroxyacyl CoA dehydratase  3 hydroxy  4Z  hexadecenyl CoA, encoded by k141_18_7 or k141_418_82.
- Flavin adenine dinucleotide oxidized + Cis hexadec 4 enoyl CoA + H+ <-> Flavin adenine dinucleotide reduced + Trans cis hexadeca 2 4 dienoyl CoA in the cytosol. Acyl CoA dehydrogenase  cis hexadec 4 enoyl CoA, encoded by k141_472_7.
- S 3 hydroxy 9Z 12Z octadecedienyl CoA <-> H2O + Trans cis cis octadeca 2 9 12 trienoyl CoA in the cytosol. 3 hydroxyacyl CoA dehydratase  3 hydroxy  9Z 12Z  octadec dienyl CoA, encoded by k141_18_7 or k141_418_82.
- Flavin adenine dinucleotide oxidized + Linoleic coenzyme A <-> Flavin adenine dinucleotide reduced + Trans cis cis octadeca 2 9 12 trienoyl CoA + 2 H+ in the cytosol. Acyl CoA dehydrogenase  linoleic coenzyme A, encoded by k141_472_7.
- 3-hydroxy-(7Z,10Z)-hexadecadienoyl-CoA <-> H2O + Trans cis cis hexadeca 2 7 10 trienoyl CoA in the cytosol. 3 hydroxyacyl CoA dehydratase  3 hydroxy  7Z 10Z  hexadec dienyl CoA, encoded by k141_18_7 or k141_418_82.
- Flavin adenine dinucleotide oxidized + Cis cis hexadec 7 10 dienoyl CoA <-> Flavin adenine dinucleotide reduced + Trans cis cis hexadeca 2 7 10 trienoyl CoA in the cytosol. Acyl CoA dehydrogenase  cis cis hexadec 7 10 dienoyl CoA, encoded by k141_472_7.
- S 3 hydroxy 5Z 8Z tetradecedienyl CoA <-> H2O + Trans cis cis tetradec 2 5 8 trienoyl CoA in the cytosol. 3 hydroxyacyl CoA dehydratase  3 hydroxy  5Z 8Z  tetradec dienyl CoA, encoded by k141_18_7 or k141_418_82.
- Flavin adenine dinucleotide oxidized + Cis cis tetradec 5 8 dienoyl CoA <-> Flavin adenine dinucleotide reduced + Trans cis cis tetradec 2 5 8 trienoyl CoA in the cytosol. Acyl CoA dehydrogenase  cis cis tetradec 5 8 dienoyl CoA, encoded by k141_472_7.
- S 3 hydroxy 6Z dodedecenyl CoA <-> Trans cis dodedec 2 6 dienoyl CoA + H2O in the cytosol. 3 hydroxyacyl CoA dehydratase  3 hydroxy  6Z  dodedecenyl CoA, encoded by k141_18_7 or k141_418_82.
- 3 Hydroxy 4Z decenoyl CoA <-> 2 trans 4 cis decadienoyl CoA + H2O in the cytosol. 3 hydroxyacyl CoA dehydratase  3 hydroxy  4Z  decenyl CoA, encoded by k141_18_7 or k141_418_82.
- 2 trans 4 cis decadienoyl CoA + H+ + Nicotinamide adenine dinucleotide phosphate - reduced -> Trans-Dec-2-enoyl-CoA + Nicotinamide adenine dinucleotide phosphate in the cytosol. 2 4 dienoyl CoA reductase, encoded by k141_729_113.
- 4 cis decenoyl CoA + Flavin adenine dinucleotide oxidized + 2 H+ <-> 2 trans 4 cis decadienoyl CoA + Flavin adenine dinucleotide reduced in the cytosol. Acyl CoA dehydrogenase  4 cis decenoyl CoA, encoded by k141_472_7.
- ATP + Coenzyme A + Tetradecenoate (n-C14:1) -> AMP + Diphosphate + Tetradecenoyl-CoA (n-C14:1CoA) in the cytosol. Fatty acid  CoA ligase  tetradecenoate (EC 6.2.1.3), encoded by k141_173_13 or k141_308_15 or k141_343_1 or k141_648_110 or k141_654_95 or k141_834_4.
- ATP [cytosol] + Coenzyme A [cytosol] + H+ [periplasm] + Vaccenic acid [periplasm] -> AMP [cytosol] + H+ [cytosol] + Diphosphate [cytosol] + Vaccenyl coenzyme A [cytosol]. Fatty acid CoA ligase  octadecenoate transport via vectoral Co A coupling, encoded by k141_507_5 or k141_654_95.
- H2O + Vaccenyl coenzyme A -> Coenzyme A + H+ + Vaccenic acid in the cytosol. Palmitoyl Coenzyme A Hydrolase, encoded by k141_774_48.
- ATP [cytosol] + Coenzyme A [cytosol] + H+ [periplasm] + Petroselaidic acid [periplasm] -> AMP [cytosol] + H+ [cytosol] + Diphosphate [cytosol] + Petroselenic coenzyme A [cytosol]. Fatty acid CoA ligase  petroselenic acid transport via vectoral Co A coupling, encoded by k141_507_5 or k141_654_95.
- ATP [cytosol] + Coenzyme A [cytosol] + H+ [periplasm] + Linoleic acid (all cis C18:2) n-6 [periplasm] -> AMP [cytosol] + H+ [cytosol] + Linoleic coenzyme A [cytosol] + Diphosphate [cytosol]. Fatty acid CoA ligase  linoleic acid transport via vectoral Co A coupling, encoded by k141_507_5 or k141_654_95.
- H2O + Linoleic coenzyme A -> Coenzyme A + H+ + Linoleic acid (all cis C18:2) n-6 in the cytosol. Linoleoyl-CoA hydrolase (18:2(9Z,12Z)) (EC 3.1.2.2), encoded by k141_774_48.
- ATP + Coenzyme A + Hexanoate (n-C6:0) -> AMP + Hexanoyl-CoA (n-C6:0CoA) + Diphosphate in the cytosol. Fatty acid  CoA ligase  hexanoate, encoded by k141_654_95.
- ATP [cytosol] + Coenzyme A [cytosol] + H+ [periplasm] + Heptanoate [periplasm] -> AMP [cytosol] + H+ [cytosol] + Heptanoyl-COA [cytosol] + Diphosphate [cytosol]. Fatty acid  CoA ligase  heptanoate transport via vectoral Co A coupling, encoded by k141_507_5 or k141_654_95.
- Flavin adenine dinucleotide oxidized + Heptanoyl-COA + 2 H+ <-> Flavin adenine dinucleotide reduced + Hep 2 enoyl CoA in the cytosol. Acyl CoA dehydrogenase  heptanoyl CoA, encoded by k141_472_7.
- H2O + Hep 2 enoyl CoA <-> 3 Hydroxyheptanoyl CoA in the cytosol. 3 hydroxyacyl CoA dehydratase  3 hydroxyheptanoyl CoA, encoded by k141_18_7 or k141_418_82.
- 3 Hydroxyheptanoyl CoA + Nicotinamide adenine dinucleotide -> 3 oxoheptanoyl CoA + H+ + Nicotinamide adenine dinucleotide - reduced in the cytosol. 3 hydroxyacyl CoA dehydrogenase   3 oxoheptaryl CoA, encoded by k141_418_82.
- 3 oxoheptanoyl CoA + Coenzyme A -> Acetyl-CoA + Pentanoyl-CoA in the cytosol. Acetyl CoA C acyltransferase  3 oxoheptaryl CoA, encoded by k141_418_81 or k141_691_174.
- H2O + Pentanoyl-CoA -> Coenzyme A + H+ + Pentanoate in the cytosol. Fatty acid CoA thioesterase  pentanoate, encoded by k141_774_48.
- ATP + Coenzyme A + Pentanoate -> AMP + Diphosphate + Pentanoyl-CoA in the cytosol. Fatty acid  CoA ligase  pentanoate, encoded by k141_654_95.
- H2O + Heptanoyl-COA -> Coenzyme A + H+ + Heptanoate in the cytosol. Fatty acid CoA thioesterase  heptanoate, encoded by k141_774_48.
- ATP + Coenzyme A + Heptanoate -> AMP + Heptanoyl-COA + Diphosphate in the cytosol. Acyl-CoA synthetase (7:0), encoded by k141_308_15 or k141_654_95.
- ATP [cytosol] + Coenzyme A [cytosol] + H+ [periplasm] + Nonanoate [periplasm] -> AMP [cytosol] + H+ [cytosol] + Nonanoyl CoA [cytosol] + Diphosphate [cytosol]. Fatty acid  CoA ligase  nonanoic acid transport via vectoral Co A coupling, encoded by k141_507_5 or k141_654_95.
- Flavin adenine dinucleotide oxidized + Nonanoyl CoA <-> Flavin adenine dinucleotide reduced + Nona 2 enoyl CoA + 2 H+ in the cytosol. Acyl CoA dehydrogenase  nonanoyl CoA, encoded by k141_472_7.
- H2O + Nona 2 enoyl CoA <-> 3 Hydroxynonanoyl CoA in the cytosol. 3 hydroxyacyl CoA dehydratase  3 hydroxynonanoyl CoA, encoded by k141_18_7 or k141_418_82.
- 3 Hydroxynonanoyl CoA + Nicotinamide adenine dinucleotide -> 3 Oxononanoyl CoA + H+ + Nicotinamide adenine dinucleotide - reduced in the cytosol. 3 hydroxyacyl CoA dehydrogenase  3 oxononaryl CoA, encoded by k141_418_82.
- 3 Oxononanoyl CoA + Coenzyme A -> Acetyl-CoA + Heptanoyl-COA in the cytosol. Acetyl CoA C acyltransferase  3 oxononaryl CoA, encoded by k141_418_81 or k141_691_174.
- H2O + Nonanoyl CoA -> Coenzyme A + H+ + Nonanoate in the cytosol. Fatty acid CoA thioesterase  nonanoate, encoded by k141_774_48.
- ATP + Coenzyme A + Nonanoate -> AMP + Nonanoyl CoA + Diphosphate in the cytosol. Fatty acid  CoA ligase  nonanoic acid, encoded by k141_654_95.
- ATP [cytosol] + Coenzyme A [cytosol] + H+ [periplasm] + 10 Phenyldecanoic acid [periplasm] -> AMP [cytosol] + H+ [cytosol] + Phenyl Decanoyl CoA Phe C100CoA [cytosol] + Diphosphate [cytosol]. Fatty acid  CoA ligase  Phenyl decanoate transport via vectoral Co A coupling, encoded by k141_507_5 or k141_654_95.
- Flavin adenine dinucleotide oxidized + Phenyl Decanoyl CoA Phe C100CoA + 2 H+ <-> Flavin adenine dinucleotide reduced + Phenyl deca 2 enoyl CoA in the cytosol. Acyl CoA dehydrogenase  Phenyldecanoyl CoA, encoded by k141_472_7.
- H2O + Phenyl deca 2 enoyl CoA <-> 3 Hydroxyphenyldecanoyl CoA in the cytosol. 3 hydroxyacyl CoA dehydratase  3 hydroxyphenyldecanoyl CoA, encoded by k141_18_7 or k141_418_82.
- 3 Hydroxyphenyldecanoyl CoA + Nicotinamide adenine dinucleotide -> 3 Oxophenyldecanoyl CoA + H+ + Nicotinamide adenine dinucleotide - reduced in the cytosol. 3 hydroxyacyl CoA dehydrogenase  3 oxophenydecanoyl CoA, encoded by k141_418_82.
- 3 Oxophenyldecanoyl CoA + Coenzyme A -> Acetyl-CoA + Phenyl Octanoyl CoA Phe C80CoA in the cytosol. Acetyl CoA C acyltransferase  3 oxophenyldecanoyl CoA, encoded by k141_418_81.
- Flavin adenine dinucleotide oxidized + Phenyl Octanoyl CoA Phe C80CoA + 2 H+ <-> Flavin adenine dinucleotide reduced + Phenyl octa 2 enoyl CoA in the cytosol. Acyl CoA dehydrogenase  Phenyloctanoyl CoA, encoded by k141_472_7.
- H2O + Phenyl octa 2 enoyl CoA <-> 3 Hydroxyphenyloctanoyl CoA in the cytosol. 3 hydroxyacyl CoA dehydratase  3 hydroxyphenyloctanoyl CoA, encoded by k141_18_7 or k141_418_82.
- 3 Hydroxyphenyloctanoyl CoA + Nicotinamide adenine dinucleotide -> 3 Oxophenyloctanoyl CoA + H+ + Nicotinamide adenine dinucleotide - reduced in the cytosol. 3 hydroxyacyl CoA dehydrogenase  3 oxophenyoctanoyl CoA, encoded by k141_418_82.
- 3 Oxophenyloctanoyl CoA + Coenzyme A -> Acetyl-CoA + Phenyl Hexanoyl CoA Phe C160CoA in the cytosol. Acetyl CoA C acyltransferase  3 oxophenyloctanoyl CoA, encoded by k141_418_81.
- Flavin adenine dinucleotide oxidized + Phenyl Hexanoyl CoA Phe C160CoA + 2 H+ <-> Flavin adenine dinucleotide reduced + Phenyl hexa 2 enoyl CoA in the cytosol. Acyl CoA dehydrogenase  Phenylhexanoyl CoA, encoded by k141_472_7.
- H2O + Phenyl hexa 2 enoyl CoA <-> 3 Hydroxyphenylhexanoyl CoA in the cytosol. 3 hydroxyacyl CoA dehydratase  3 hydroxyphenylhexanoyl CoA, encoded by k141_18_7 or k141_418_82.
- 3 Hydroxyphenylhexanoyl CoA + Nicotinamide adenine dinucleotide -> 3 Oxophenylhexanoyl CoA + H+ + Nicotinamide adenine dinucleotide - reduced in the cytosol. 3 hydroxyacyl CoA dehydrogenase  3 oxophenyhexanoyl CoA, encoded by k141_418_82.
- 3 Oxophenylhexanoyl CoA + Coenzyme A -> Acetyl-CoA + 4 Phenyl butyryl CoA Phe C4CoA in the cytosol. Acetyl CoA C acyltransferase  3 oxophenylhexanoyl CoA, encoded by k141_418_81.
- Flavin adenine dinucleotide oxidized + 4 Phenyl butyryl CoA Phe C4CoA + 2 H+ <-> Flavin adenine dinucleotide reduced + 4 Phenyl but 2 enoyl CoA in the cytosol. Acyl CoA dehydrogenase  Phenylbutyryl CoA, encoded by k141_472_7.
- H2O + 4 Phenyl but 2 enoyl CoA <-> 3 Hydroxyphenylbutanoyl CoA in the cytosol. 3 hydroxyacyl CoA dehydratase  3 hydroxyphenylbutyryl CoA, encoded by k141_18_7 or k141_418_82.
- 3 Hydroxyphenylbutanoyl CoA + Nicotinamide adenine dinucleotide -> 3 Oxophenylbutanoyl CoA + H+ + Nicotinamide adenine dinucleotide - reduced in the cytosol. 3 hydroxyacyl CoA dehydrogenase  3 oxophenybutyryl CoA, encoded by k141_418_82.
- 3 Oxophenylbutanoyl CoA + Coenzyme A -> Acetyl-CoA + Phenylacetyl-CoA in the cytosol. Acetyl CoA C acyltransferase  3 oxophenylbutyryl CoA, encoded by k141_418_81.
- ATP [cytosol] + Coenzyme A [cytosol] + H+ [periplasm] + 5 phenylvaleric acid [periplasm] -> AMP [cytosol] + H+ [cytosol] + Diphosphate [cytosol] + Phenyl Pentanoyl CoA Phe C50CoA [cytosol]. Fatty acid  CoA ligase  Phenyl pentanoate transport via vectoral Co A coupling, encoded by k141_507_5 or k141_654_95.
- Flavin adenine dinucleotide oxidized + Phenyl Pentanoyl CoA Phe C50CoA + 2 H+ <-> Flavin adenine dinucleotide reduced + Phenyl pent 2 enoyl CoA in the cytosol. Acyl CoA dehydrogenase  Phenylpentanoyl CoA, encoded by k141_472_7.
- H2O + Phenyl pent 2 enoyl CoA <-> 3 Hydroxyphenylpentanoyl CoA in the cytosol. 3 hydroxyacyl CoA dehydratase  3 hydroxyphenylpentanoyl CoA, encoded by k141_18_7 or k141_418_82.
- 3 Hydroxyphenylpentanoyl CoA + Nicotinamide adenine dinucleotide -> 3 Oxophenylpentanoyl CoA + H+ + Nicotinamide adenine dinucleotide - reduced in the cytosol. 3 hydroxyacyl CoA dehydrogenase  3 oxophenypentanoyl CoA, encoded by k141_418_82.
- 3 Oxophenylpentanoyl CoA + Coenzyme A -> Acetyl-CoA + 3 Phenyl propionyl CoA Phe C30 CoA in the cytosol. Acetyl CoA C acyltransferase  3 oxophenylpentaoyl CoA, encoded by k141_418_81.
- Flavin adenine dinucleotide oxidized + 3 Phenyl propionyl CoA Phe C30 CoA + 2 H+ <-> Cinnamoyl CoA + Flavin adenine dinucleotide reduced in the cytosol. Acyl CoA dehydrogenase  Phenylpropionyl CoA, encoded by k141_472_7.
- Cinnamoyl CoA + H2O -> Trans-Cinnamate + Coenzyme A + H+ in the cytosol. Cinnamoyl CoA Hydrolase, no gene assigned.
- ATP [cytosol] + Coenzyme A [cytosol] + H+ [periplasm] + 6 Phenylhexanoic acid [periplasm] -> AMP [cytosol] + H+ [cytosol] + Phenyl Hexanoyl CoA Phe C160CoA [cytosol] + Diphosphate [cytosol]. Fatty acid  CoA ligase  Phenyl hexanoate transport via vectoral Co A coupling, encoded by k141_507_5 or k141_654_95.
- ATP [cytosol] + Coenzyme A [cytosol] + H+ [periplasm] + 7 Phenylheptanoic acid [periplasm] -> AMP [cytosol] + H+ [cytosol] + Phenyl Heptanoyl CoA Phe C70CoA [cytosol] + Diphosphate [cytosol]. Fatty acid  CoA ligase  Phenyl heptanoate transport via vectoral Co A coupling, encoded by k141_507_5 or k141_654_95.
- Flavin adenine dinucleotide oxidized + Phenyl Heptanoyl CoA Phe C70CoA + 2 H+ <-> Flavin adenine dinucleotide reduced + Phenyl hepta 2 enoyl CoA in the cytosol. Acyl CoA dehydrogenase  Phenylheptanoyl CoA, encoded by k141_472_7.
- H2O + Phenyl hepta 2 enoyl CoA <-> 3 Hydroxyphenylheptanoyl CoA in the cytosol. 3 hydroxyacyl CoA dehydratase  3 hydroxyphenylheptanoyl CoA, encoded by k141_18_7 or k141_418_82.
- 3 Hydroxyphenylheptanoyl CoA + Nicotinamide adenine dinucleotide -> 3 Oxophenylheptanoyl CoA + H+ + Nicotinamide adenine dinucleotide - reduced in the cytosol. 3 hydroxyacyl CoA dehydrogenase  3 oxophenyheptanoyl CoA, encoded by k141_418_82.
- 3 Oxophenylheptanoyl CoA + Coenzyme A -> Acetyl-CoA + Phenyl Pentanoyl CoA Phe C50CoA in the cytosol. Acetyl CoA C acyltransferase  3 oxophenylheptanoyl CoA, encoded by k141_418_81.
- ATP [cytosol] + Coenzyme A [cytosol] + H+ [periplasm] + 8 Phenyloctanoic acid [periplasm] -> AMP [cytosol] + H+ [cytosol] + Phenyl Octanoyl CoA Phe C80CoA [cytosol] + Diphosphate [cytosol]. Fatty acid  CoA ligase  Phenyl octanoate transport via vectoral Co A coupling, encoded by k141_507_5 or k141_654_95.
- ATP [cytosol] + Coenzyme A [cytosol] + H+ [periplasm] + 9 Phenylnonanoic acid [periplasm] -> AMP [cytosol] + H+ [cytosol] + Phenyl nonanoyl CoA Phe C90CoA [cytosol] + Diphosphate [cytosol]. Fatty acid  CoA ligase  Phenyl nonanoate transport via vectoral Co A coupling, encoded by k141_507_5 or k141_654_95.
- Flavin adenine dinucleotide oxidized + Phenyl nonanoyl CoA Phe C90CoA + 2 H+ <-> Flavin adenine dinucleotide reduced + Phenyl nona 2 enoyl CoA in the cytosol. Acyl CoA dehydrogenase  Phenylnonanoyl CoA, encoded by k141_472_7.
- H2O + Phenyl nona 2 enoyl CoA <-> 3 Hydroxyphenylnonanoyl CoA in the cytosol. 3 hydroxyacyl CoA dehydratase  3 hydroxyphenylnonanoyl CoA, encoded by k141_18_7 or k141_418_82.
- 3 Hydroxyphenylnonanoyl CoA + Nicotinamide adenine dinucleotide -> 3 Oxophenylnonanoyl CoA + H+ + Nicotinamide adenine dinucleotide - reduced in the cytosol. 3 hydroxyacyl CoA dehydrogenase  3 oxophenynonanoyl CoA, encoded by k141_418_82.
- 3 Oxophenylnonanoyl CoA + Coenzyme A -> Acetyl-CoA + Phenyl Heptanoyl CoA Phe C70CoA in the cytosol. Acetyl CoA C acyltransferase  3 oxophenylnonanoyl CoA, encoded by k141_418_81.
- 6 acetylthiohexanoic acid [periplasm] + ATP [cytosol] + Coenzyme A [cytosol] + H+ [periplasm] -> 6 Acetylthiohexanoyl CoA [cytosol] + AMP [cytosol] + H+ [cytosol] + Diphosphate [cytosol]. Fatty acid  CoA ligase  6 acetylthiohexanoate transport via vectoral Co A coupling, encoded by k141_507_5 or k141_654_95.
- 6 Acetylthiohexanoyl CoA + Flavin adenine dinucleotide oxidized + 2 H+ <-> 6 acetylthiohex 2 enoyl CoA + Flavin adenine dinucleotide reduced in the cytosol. Acyl CoA dehydrogenase  6 acetylthiohexanoyl CoA, encoded by k141_472_7.
- 6 acetylthiohex 2 enoyl CoA + H2O <-> 3 Hydroxy 6 acetylthiohexanoyl CoA in the cytosol. 3 hydroxyacyl CoA dehydratase  3 hydroxy 6 acetylthiohexanoyl CoA, encoded by k141_18_7 or k141_418_82.
- 3 Hydroxy 6 acetylthiohexanoyl CoA + Nicotinamide adenine dinucleotide -> 3 Oxo 6 acetylthiohexanoyl CoA + H+ + Nicotinamide adenine dinucleotide - reduced in the cytosol. 3 hydroxyacyl CoA dehydrogenase  3 oxo 6acetylthiohexanoyl CoA, encoded by k141_418_82.
- 3 Oxo 6 acetylthiohexanoyl CoA + Coenzyme A -> 4 Acetylthiobutanoyl CoA + Acetyl-CoA in the cytosol. Acetyl CoA C acyltransferase  3 oxo 6 acetylthiohexanoyl CoA, encoded by k141_418_81 or k141_691_174.
- 4 Acetylthiobutanoyl CoA + Flavin adenine dinucleotide oxidized + 2 H+ <-> 4 acetylthiobut 2 enoyl CoA + Flavin adenine dinucleotide reduced in the cytosol. Acyl CoA dehydrogenase  4 acetylthiobutanoyl CoA, encoded by k141_472_7.
- 4 acetylthiobut 2 enoyl CoA + H2O <-> 3 Hydroxy 4 acetylthiobutanyl CoA in the cytosol. 3 hydroxyacyl CoA dehydratase  3 hydroxy 4 acetylthiobutanoyl CoA, encoded by k141_18_7 or k141_418_82.
- 3 hydroxy 11Z octadecenyl CoA + Nicotinamide adenine dinucleotide -> 3 oxo 11Z octadecenyl CoA + H+ + Nicotinamide adenine dinucleotide - reduced in the cytosol. 3 hydroxyacyl CoA dehydrogenase  3 oxo  11Z  octadecenyl CoA, encoded by k141_418_82.
- 3 oxo 11Z octadecenyl CoA + Coenzyme A -> Acetyl-CoA + Hexadecenoyl-CoA (n-C16:1CoA) in the cytosol. Acetyl CoA C acyltransferase  cis hexadec 9 enoyl CoA, encoded by k141_418_81 or k141_691_174.
- S 3 hydroxy 9Z hexadecenyl CoA + Nicotinamide adenine dinucleotide -> 3 oxo 9Z hexadecenyl CoA + H+ + Nicotinamide adenine dinucleotide - reduced in the cytosol. 3 hydroxyacyl CoA dehydrogenase  3 oxo  9Z  hexadecenyl CoA, encoded by k141_418_82.
- 3 oxo 9Z hexadecenyl CoA + Coenzyme A -> Acetyl-CoA + Tetradecenoyl-CoA (n-C14:1CoA) in the cytosol. Acetyl CoA C acyltransferase  cis tetradec 7 enoyl CoA, encoded by k141_418_81 or k141_691_174.
- S 3 hydroxy 7Z tetradecenyl CoA + Nicotinamide adenine dinucleotide -> 3 oxo 7Z tetradecenyl CoA + H+ + Nicotinamide adenine dinucleotide - reduced in the cytosol. 3 hydroxyacyl CoA dehydrogenase  3 oxo  7Z  tetradecenyl CoA, encoded by k141_418_82.
- 3 oxo 7Z tetradecenyl CoA + Coenzyme A -> Acetyl-CoA + Cis dodedec 5 enoyl CoA in the cytosol. Acetyl CoA C acyltransferase  cis dodedec 5 enoyl CoA  C121d5, encoded by k141_418_81 or k141_691_174.
- S 3 hydroxy 5Z dodedecenyl CoA + Nicotinamide adenine dinucleotide -> 3 oxo 5Z dodedecenyl CoA + H+ + Nicotinamide adenine dinucleotide - reduced in the cytosol. 3 hydroxyacyl CoA dehydrogenase  3 oxo  5Z  dodedecenyl CoA, encoded by k141_418_82.
- 3 oxo 5Z dodedecenyl CoA + Coenzyme A -> Acetyl-CoA + 1-decanoyl-CoA in the cytosol. Acetyl CoA C acyltransferase  cis dec 3 enoyl CoA  C101d3, encoded by k141_418_81 or k141_691_174.
- 1-decanoyl-CoA -> Trans-Dec-2-enoyl-CoA + H+ in the cytosol. Decenyl coa cis trans isomerization  cis dec 3 enoyl CoA, encoded by k141_418_82.
- S 3 hydroxy 9Z octadecenyl CoA + Nicotinamide adenine dinucleotide -> 3 oxo 9Z octadecenyl CoA + H+ + Nicotinamide adenine dinucleotide - reduced in the cytosol. 3 hydroxyacyl CoA dehydrogenase  3 oxo  9Z  octadecenyl CoA, encoded by k141_418_82.
- 3 oxo 9Z octadecenyl CoA + Coenzyme A -> Acetyl-CoA + Cis hexadec 7 enoyl CoA in the cytosol. Acetyl CoA C acyltransferase  cis hexadec 7 enoyl CoA, encoded by k141_418_81 or k141_691_174.
- S 3 hydroxy 7Z hexadecenyl CoA + Nicotinamide adenine dinucleotide -> 3 oxo 7Z hexadecenyl CoA + H+ + Nicotinamide adenine dinucleotide - reduced in the cytosol. 3 hydroxyacyl CoA dehydrogenase  3 oxo  7Z  hexadecenyl CoA, encoded by k141_418_82.
- 3 oxo 7Z hexadecenyl CoA + Coenzyme A -> Acetyl-CoA + Cis tetradec 5 enoyl CoATetradecenoyl CoA n C141d5CoA in the cytosol. Acetyl CoA C acyltransferase  cis tetradec 5 enoyl CoA, encoded by k141_418_81 or k141_691_174.
- 3-hydroxy-(5Z)-dodecenoyl-CoA + Nicotinamide adenine dinucleotide -> 3 oxo 5Z tetradecenyl CoA + H+ + Nicotinamide adenine dinucleotide - reduced in the cytosol. 3 hydroxyacyl CoA dehydrogenase  3 oxo  5Z  tetradecenyl CoA, encoded by k141_418_82.
- 3 oxo 5Z tetradecenyl CoA + Coenzyme A -> Acetyl-CoA + Cis dodedec 3 enoyl CoAdodedecenoyl CoA n C121d3CoA in the cytosol. Acetyl CoA C acyltransferase  cis dodedec 3 enoyl CoA  C121d3, encoded by k141_418_81 or k141_691_174.
- Cis dodedec 3 enoyl CoAdodedecenoyl CoA n C121d3CoA -> Trans-Dodec-2-enoyl-CoA in the cytosol. Dodecenyl coa cis trans isomerization  cis dodec 3 enoyl CoA, encoded by k141_418_82.
- S 3 hydroxy 6Z octadecenyl CoA + Nicotinamide adenine dinucleotide -> 3 oxo 6Z octadecenyl CoA + H+ + Nicotinamide adenine dinucleotide - reduced in the cytosol. 3 hydroxyacyl CoA dehydrogenase  3 oxo  6Z  octadecenyl CoA, encoded by k141_418_82.
- 3 oxo 6Z octadecenyl CoA + Coenzyme A -> Acetyl-CoA + Cis hexadec 4 enoyl CoA in the cytosol. Acetyl CoA C acyltransferase  cis hexadec 4 enoyl CoA, encoded by k141_418_81 or k141_691_174.
- S 3 hydroxy 4Z hexadecenyl CoA + Nicotinamide adenine dinucleotide -> 3 oxo 4Z hexadecenyl CoA + H+ + Nicotinamide adenine dinucleotide - reduced in the cytosol. 3 hydroxyacyl CoA dehydrogenase  3 oxo  4Z  hexadecenyl CoA, encoded by k141_418_82.
- 3 oxo 4Z hexadecenyl CoA + Coenzyme A -> Acetyl-CoA + Cis tetradec 2 enoyl CoATetradecenoyl CoA n C141 2Z CoA in the cytosol. Acetyl CoA C acyltransferase  cis tetradec 2 enoyl CoA, encoded by k141_418_81 or k141_691_174.
- Cis tetradec 2 enoyl CoATetradecenoyl CoA n C141 2Z CoA <-> Trans-Tetradec-2-enoyl-CoA in the cytosol. Cis trans enoyl CoA isomerase  cis tetradec 2 enoyl CoA, no gene assigned.
- S 3 hydroxy 9Z 12Z octadecedienyl CoA + Nicotinamide adenine dinucleotide -> 3 oxo 9Z 12Z octadec dienyl CoA + H+ + Nicotinamide adenine dinucleotide - reduced in the cytosol. 3 hydroxyacyl CoA dehydrogenase  3 oxo  9Z 12Z  octadec dienyl CoA, encoded by k141_418_82.
- 3 oxo 9Z 12Z octadec dienyl CoA + Coenzyme A -> Acetyl-CoA + Cis cis hexadec 7 10 dienoyl CoA in the cytosol. Acetyl CoA C acyltransferase  cis cis hexadec 7 10 dienoyl CoA, encoded by k141_418_81 or k141_691_174.
- 3-hydroxy-(7Z,10Z)-hexadecadienoyl-CoA + Nicotinamide adenine dinucleotide -> 3-oxo-(7Z,10Z)-hexadecadienoyl-CoA + H+ + Nicotinamide adenine dinucleotide - reduced in the cytosol. 3 hydroxyacyl CoA dehydrogenase  3 oxo  7Z 10Z  hexadec dienyl CoA, encoded by k141_418_82.
- 3-oxo-(7Z,10Z)-hexadecadienoyl-CoA + Coenzyme A -> Acetyl-CoA + Cis cis tetradec 5 8 dienoyl CoA in the cytosol. Acetyl CoA C acyltransferase  cis cis tetradec 5 8 dienoyl CoA, encoded by k141_418_81 or k141_691_174.
- S 3 hydroxy 5Z 8Z tetradecedienyl CoA + Nicotinamide adenine dinucleotide -> 3 oxo 5Z 8Z tetradec dienyl CoA + H+ + Nicotinamide adenine dinucleotide - reduced in the cytosol. 3 hydroxyacyl CoA dehydrogenase  3 oxo  5Z 8Z  tetradec dienyl CoA, encoded by k141_418_82.
- 3 oxo 5Z 8Z tetradec dienyl CoA + Coenzyme A -> Acetyl-CoA + Cis cis dodedec 3 6 dienoyl CoA in the cytosol. Acetyl CoA C acyltransferase  cis cis dodedec 3 6 dienoyl CoA, encoded by k141_418_81 or k141_691_174.
- Cis cis dodedec 3 6 dienoyl CoA -> Trans cis dodedec 2 6 dienoyl CoA in the cytosol. Cis trans isomerization  cis trans isomerization  3Z 6Z dodec dienoyl CoA, encoded by k141_418_82.
- S 3 hydroxy 6Z dodedecenyl CoA + Nicotinamide adenine dinucleotide -> 3 oxo 6Z dodedecenyl CoA + H+ + Nicotinamide adenine dinucleotide - reduced in the cytosol. 3 hydroxyacyl CoA dehydrogenase  3 oxo  6Z  dodedecenyl CoA, encoded by k141_418_82.
- 3 oxo 6Z dodedecenyl CoA + Coenzyme A -> Acetyl-CoA + 4 cis decenoyl CoA in the cytosol. Acetyl CoA C acyltransferase  4 cis decenoyl CoA, encoded by k141_418_81 or k141_691_174.
- 3 Hydroxy 4Z decenoyl CoA + Nicotinamide adenine dinucleotide -> 3 oxo 4Z decenoyl CoA + H+ + Nicotinamide adenine dinucleotide - reduced in the cytosol. 3 hydroxyacyl CoA dehydrogenase  3 oxo  4Z  decenyl CoA, encoded by k141_418_82.
- H+ + Malonyl CoA -> Acetyl-CoA + CO2 in the cytosol. Malonyl-CoA Decarboxylase cytoplasmic (EC 4.1.1.9), encoded by k141_254_1 and k141_796_2.

Genes: k141_418_82, k141_729_113, k141_472_7, k141_18_7, k141_774_48, k141_173_13, k141_308_15, k141_343_1, k141_648_110, k141_654_95, k141_834_4, k141_507_5, k141_18_11, k141_18_9, k141_509_118, k141_648_89, k141_648_155, k141_671_65, k141_418_81, k141_691_174, k141_254_1, k141_796_2